CMP-pseudaminate biosynthesis in Escherichia albertii
Subsystem of Escherichia_albertii_Metacyc (JunGeng/Microbiota-D3), a genome-scale metabolic model of Escherichia albertii. It holds 3 reactions and 3 genes.

1. UDP-N-acetylglucosamine 4,6-dehydratase;UDP-N-acetylglucosamine 4,6-dehydratase (configuration-inverting) (RXN-9998), EC 4.2.1.115
   UDP-N-acetyl-alpha-D-glucosamine -> UDP-2-acetamido-2,6-dideoxy-beta-L-arabino-hex-4-ulose + H2O  (system)
   Genes: WP_000460024.1

2. pseudaminic acid synthase (RXN-10002), EC 2.5.1.97
   2,4-diacetamido-2,4,6-trideoxy-beta-L-altropyranose + phosphoenolpyruvate + H2O -> pseudaminate + phosphate  (system)
   Genes: WP_029397748.1

3. pseudaminic acid cytidylyltransferase (RXN-10003), EC 2.7.7.81
   pseudaminate + CTP -> CMP-pseudaminate + diphosphate  (system)
   Genes: WP_001099758.1